Reactions with no subsystem in Faecalibacterium prausnitzii 9 (metagenomic species pangenome msp_0457) (part 1 of 3)
Subsystem of Gut microbiome atlas model msp_0457, a genome-scale metabolic model of Faecalibacterium prausnitzii 9 (metagenomic species pangenome msp_0457). It holds 432 reactions.

1. Triphosphate phosphohydrolase (rxn00106), EC 3.6.1.25, 3.6.1.1
   Phosphate + PPi -> H2O + Triphosphate  (cytosol)

2. ATP:polyphosphate phosphotransferase (rxn00104), EC 2.7.4.1
   ADP + H+ + Triphosphate -> ATP + PPi  (cytosol)

3. adenylate kinase (Inorganic triphosphate) (rxn10052), EC 2.7.4.3
   AMP + H+ + Triphosphate <-> ADP + PPi  (cytosol)

4. trans-1,2-dihydrobenzene-1,2-diol:NADP+ oxidoreductase (rxn00585), EC 1.3.1.20
   NADP + trans-1,2-Dihydrobenzene-1,2-diol -> NADPH + H+ + Catechol  (cytosol)

5. Glycerophosphodiester glycerophosphohydrolase (rxn00622), EC 3.1.4.46
   H2O + Glycerophosphodiester -> Alcohol + Glycerol-3-phosphate  (cytosol)

6. thiol-containing-reductant:hydroperoxide oxidoreductase (rxn12013), EC 1.11.1.15
   H2O + Alcohol + R-S-S-R -> 2 RSH + ROOH  (cytosol)

7. thiol-containing-reductant:hydroperoxide oxidoreductase (rxn07199), EC 1.11.1.15
   2 RSH + ROOH <-> H2O + ROH + R-S-S-R  (cytosol)

8. G3POA_BS (rxn05269), EC 2.3.1.15
   Glycerol-3-phosphate + 0.1 Palmitoyl-CoA + 0.03 strcoa + 0.03 Myristoyl-CoA + 0.07 fa11coa + 0.17 fa12coa + 0.01 fa1coa + 0.2 fa3coa + 0.34 fa4coa + 0.05 fa6coa <-> CoA + 0.01 1ag3p_BS  (cytosol)

9. glycerol-3-phosphate O-acyltransferase (rxn10410), EC 2.3.1.15
   Glycerol-3-phosphate + 0.1 Palmitoyl-CoA + 0.03 strcoa + 0.03 Myristoyl-CoA + 0.07 Iso-C17:0 CoA + 0.17 Anteiso-C17:0 CoA + 0.01 Iso-C14:0 CoA + 0.2 Iso-C15:0 CoA + 0.34 Anteiso-C15:0 CoA + 0.05 Iso-C16:0 CoA <-> CoA + 0.01 1ag3p_BS  (cytosol)

10. glycerol-3-phosphate acyltransferase (C12:0) (rxn08546), EC 2.3.1.15
   Glycerol-3-phosphate + Dodecanoyl-ACP -> ACP + 1-dodecanoyl-sn-glycerol 3-phosphate  (cytosol)

11. tetradecanoyl-ACP:[acyl-carrier-protein] transferase (rxn05457), EC 2.3.1.1
   CoA + Myristoyl-ACP <-> Myristoyl-CoA + ACP  (cytosol)

12. myristoyl-glycerol-3-phosphate O-acyltransferase (rxn10203), EC 2.3.1.15
   Glycerol-3-phosphate + Myristoyl-CoA -> CoA + 1-tetradecanoyl-sn-glycerol 3-phosphate  (cytosol)

13. 1-tetradecanoyl-sn-glycerol 3-phosphate O-acyltransferase (n-C14:0) (rxn08084), EC 2.3.1.51
   Myristoyl-ACP + 1-tetradecanoyl-sn-glycerol 3-phosphate -> ACP + 1,2-ditetradecanoyl-sn-glycerol 3-phosphate  (cytosol)

14. 1-tetradec-7-enoyl-sn-glycerol 3-phosphate O-acyltransferase (n-C14:1) (rxn08085), EC 2.3.1.51
   Tetradecenoyl-ACP + 1-tetradec-7-enoyl-sn-glycerol 3-phosphate <-> ACP + 1,2-ditetradec-7-enoyl-sn-glycerol 3-phosphate  (cytosol)

15. 1-octadec-7-enoyl-sn-glycerol 3-phosphate O-acyltransferase (n-C18:1) (rxn08089), EC 2.3.1.51
   Octadecenoyl-ACP + 1-octadec-11-enoyl-sn-glycerol 3-phosphate <-> ACP + 1,2-dioctadec-11-enoyl-sn-glycerol 3-phosphate  (cytosol)

16. glycerol-3-phosphate acyltransferase (C14:1) (rxn08548), EC 2.3.1.15
   Glycerol-3-phosphate + Tetradecenoyl-ACP <-> ACP + 1-tetradec-7-enoyl-sn-glycerol 3-phosphate  (cytosol)

17. glycerol-3-phosphate acyltransferase (C18:1) (rxn08552), EC 2.3.1.15
   Glycerol-3-phosphate + Octadecenoyl-ACP <-> ACP + 1-octadec-11-enoyl-sn-glycerol 3-phosphate  (cytosol)

18. Lysophospholipase L1 (2-acylglycerophosphotidate, n-C18:1) (periplasm) (rxn08802), EC 3.1.1.5
   H2O + 1-octadec-11-enoyl-sn-glycerol 3-phosphate -> H+ + Glycerol-3-phosphate + octadecenoate  (cytosol)

19. glycerol-3-phosphate acyltransferase (C14:0) (rxn08547), EC 2.3.1.15
   Glycerol-3-phosphate + Myristoyl-ACP -> ACP + 1-tetradecanoyl-sn-glycerol 3-phosphate  (cytosol)

20. Lysophospholipase L1 (2-acylglycerophosphotidate, n-C14:0) (periplasm) (rxn08797), EC 3.1.1.5
   H2O + 1-tetradecanoyl-sn-glycerol 3-phosphate -> H+ + Glycerol-3-phosphate + Myristic acid  (cytosol)

21. glycerol-3-phosphate acyltransferase (C16:0) (rxn08549), EC 2.3.1.15
   Glycerol-3-phosphate + Palmitoyl-ACP -> ACP + 1-hexadecanoyl-sn-glycerol 3-phosphate  (cytosol)

22. 1-hexadecanoyl-sn-glycerol 3-phosphate O-acyltransferase (n-C16:0) (rxn08086), EC 2.3.1.51
   Palmitoyl-ACP + 1-hexadecanoyl-sn-glycerol 3-phosphate -> ACP + 1,2-dihexadecanoyl-sn-glycerol 3-phosphate  (cytosol)

23. CDP-diacylglycerol synthetase (n-C16:0) (rxn08309), EC 2.7.7.41
   CTP + 1,2-dihexadecanoyl-sn-glycerol 3-phosphate <-> PPi + CDP-1,2-dihexadecanoylglycerol  (cytosol)

24. Phosphatidylglycerol synthase (n-C16:0) (rxn09111), EC 2.7.8.5
   Glycerol-3-phosphate + CDP-1,2-dihexadecanoylglycerol -> CMP + Phosphatidylglycerophosphate dihexadecanoyl  (cytosol)

25. phosphatidylglycerol phosphate phosphatase (n-C16:0) (rxn09104), EC 3.1.3.27
   H2O + Phosphatidylglycerophosphate dihexadecanoyl -> Phosphate + H+ + Phosphatidylglycerol dihexadecanoyl  (cytosol)

26. Phosphatidate phosphatase (n-C16:0) (rxn09065), EC 3.1.3.4
   H2O + 1,2-dihexadecanoyl-sn-glycerol 3-phosphate -> Phosphate + H+ + 1,2-Diacyl-sn-glycerol dihexadecanoyl  (cytosol)

27. diacylglycerol kinase (n-C16:0) (rxn08297), EC 2.7.1.107
   ATP + 1,2-Diacyl-sn-glycerol dihexadecanoyl -> ADP + 1,2-dihexadecanoyl-sn-glycerol 3-phosphate  (cytosol)

28. Lysophospholipase L1 (2-acylglycerophosphotidate, n-C16:0) (periplasm) (rxn08799), EC 3.1.1.5
   H2O + 1-hexadecanoyl-sn-glycerol 3-phosphate -> H+ + Glycerol-3-phosphate + Palmitate  (cytosol)

29. glycerol-3-phosphate acyltransferase (C16:1) (rxn08550), EC 2.3.1.15
   Glycerol-3-phosphate + Hexadecenoyl-ACP -> ACP + 1-hexadec-9-enoyl-sn-glycerol 3-phosphate  (cytosol)

30. 1-hexadec-7-enoyl-sn-glycerol 3-phosphate O-acyltransferase (n-C16:1) (rxn08087), EC 2.3.1.51
   Hexadecenoyl-ACP + 1-hexadec-9-enoyl-sn-glycerol 3-phosphate -> ACP + 1,2-dihexadec-9-enoyl-sn-glycerol 3-phosphate  (cytosol)

31. CDP-diacylglycerol synthetase (n-C16:1) (rxn08310), EC 2.7.7.41
   CTP + 1,2-dihexadec-9-enoyl-sn-glycerol 3-phosphate <-> PPi + CDP-1,2-dihexadec-9-enoylglycerol  (cytosol)

32. Phosphatidylglycerol synthase (n-C16:1) (rxn09112), EC 2.7.8.5
   Glycerol-3-phosphate + CDP-1,2-dihexadec-9-enoylglycerol <-> CMP + Phosphatidylglycerophosphate dihexadec-9-enoyl  (cytosol)

33. phosphatidylglycerol phosphate phosphatase (n-C16:1) (rxn09105), EC 3.1.3.27
   H2O + Phosphatidylglycerophosphate dihexadec-9-enoyl -> Phosphate + H+ + Phosphatidylglycerol dihexadec-9-enoyl  (cytosol)

34. Phosphatidate phosphatase (n-C16:1) (rxn09066), EC 3.1.3.4
   H2O + 1,2-dihexadec-9-enoyl-sn-glycerol 3-phosphate -> Phosphate + H+ + 1,2-Diacyl-sn-glycerol dihexadec-9-enoyl  (cytosol)

35. diacylglycerol kinase (n-C16:1) (rxn08298), EC 2.7.1.107
   ATP + 1,2-Diacyl-sn-glycerol dihexadec-9-enoyl -> ADP + 1,2-dihexadec-9-enoyl-sn-glycerol 3-phosphate  (cytosol)

36. Lysophospholipase L1 (2-acylglycerophosphotidate, n-C16:1) (periplasm) (rxn08800), EC 3.1.1.5
   H2O + 1-hexadec-9-enoyl-sn-glycerol 3-phosphate -> H+ + Glycerol-3-phosphate + hexadecenoate  (cytosol)

37. glycerol-3-phosphate acyltransferase (C18:0) (rxn08551), EC 2.3.1.15
   Glycerol-3-phosphate + Octadecanoyl-ACP -> ACP + 1-octadecanoyl-sn-glycerol 3-phosphate  (cytosol)

38. 1-octadecanoyl-sn-glycerol 3-phosphate O-acyltransferase (n-C18:0) (rxn08088), EC 2.3.1.51
   Octadecanoyl-ACP + 1-octadecanoyl-sn-glycerol 3-phosphate -> ACP + 1,2-dioctadecanoyl-sn-glycerol 3-phosphate  (cytosol)

39. CDP-diacylglycerol synthetase (n-C18:0) (rxn08311), EC 2.7.7.41
   CTP + 1,2-dioctadecanoyl-sn-glycerol 3-phosphate <-> PPi + CDP-1,2-dioctadecanoylglycerol  (cytosol)

40. Phosphatidylglycerol synthase (n-C18:0) (rxn09113), EC 2.7.8.5
   Glycerol-3-phosphate + CDP-1,2-dioctadecanoylglycerol <-> CMP + Phosphatidylglycerophosphate dioctadecanoyl  (cytosol)

41. phosphatidylglycerol phosphate phosphatase (n-C18:0) (rxn09106), EC 3.1.3.27
   H2O + Phosphatidylglycerophosphate dioctadecanoyl -> Phosphate + H+ + Phosphatidylglycerol dioctadecanoyl  (cytosol)

42. Phosphatidate phosphatase (n-C18:0) (rxn09067), EC 3.1.3.4
   H2O + 1,2-dioctadecanoyl-sn-glycerol 3-phosphate -> Phosphate + H+ + 1,2-Diacyl-sn-glycerol dioctadecanoyl  (cytosol)

43. diacylglycerol kinase (n-C18:0) (rxn08299), EC 2.7.1.107
   ATP + 1,2-Diacyl-sn-glycerol dioctadecanoyl -> ADP + 1,2-dioctadecanoyl-sn-glycerol 3-phosphate  (cytosol)

44. Lysophospholipase L1 (2-acylglycerophosphotidate, n-C18:0) (periplasm) (rxn08801), EC 3.1.1.5
   H2O + 1-octadecanoyl-sn-glycerol 3-phosphate -> H+ + Glycerol-3-phosphate + ocdca  (cytosol)

45. Phosphatidylglycerol synthase (n-C12:0) (rxn09108), EC 2.7.8.5
   Glycerol-3-phosphate + CDP-1,2-didodecanoylglycerol <-> CMP + Phosphatidylglycerophosphate didodecanoyl  (cytosol)

46. phosphatidylglycerol phosphate phosphatase (n-C14:0) (rxn09101), EC 3.1.3.27
   H2O + Phosphatidylglycerophosphate didodecanoyl -> Phosphate + H+ + Phosphatidylglycerol didodecanoyl  (cytosol)

47. Phosphatidylglycerol synthase (n-C14:0) (rxn09109), EC 2.7.8.5
   Glycerol-3-phosphate + CDP-1,2-ditetradecanoylglycerol <-> CMP + Phosphatidylglycerophosphate ditetradecanoyl  (cytosol)

48. phosphatidylglycerol phosphate phosphatase (n-C14:0) (rxn09102), EC 3.1.3.27
   H2O + Phosphatidylglycerophosphate ditetradecanoyl -> Phosphate + H+ + Phosphatidylglycerol ditetradecanoyl  (cytosol)

49. Phosphatidylglycerol synthase (n-C14:1) (rxn09110), EC 2.7.8.5
   Glycerol-3-phosphate + CDP-1,2-ditetradec-7-enoylglycerol <-> CMP + Phosphatidylglycerophosphate ditetradec-7-enoyl  (cytosol)

50. phosphatidylglycerol phosphate phosphatase (n-C14:1) (rxn09103), EC 3.1.3.27
   H2O + Phosphatidylglycerophosphate ditetradec-7-enoyl -> Phosphate + H+ + Phosphatidylglycerol ditetradec-7-enoyl  (cytosol)

51. Phosphatidylglycerol synthase (n-C18:1) (rxn09114), EC 2.7.8.5
   Glycerol-3-phosphate + CDP-1,2-dioctadec-11-enoylglycerol <-> CMP + Phosphatidylglycerophosphate dioctadec-11-enoyl  (cytosol)

52. phosphatidylglycerol phosphate phosphatase (n-C18:1) (rxn09107), EC 3.1.3.27
   H2O + Phosphatidylglycerophosphate dioctadec-11-enoyl -> Phosphate + H+ + Phosphatidylglycerol dioctadec-11-enoyl  (cytosol)

53. palmitoyl-glycerol-3-phosphate O-acyltransferase (rxn10202), EC 2.3.1.15
   Glycerol-3-phosphate + Palmitoyl-CoA -> CoA + 1-hexadecanoyl-sn-glycerol 3-phosphate  (cytosol)

54. palmitoyl-1-acylglycerol-3-phosphate O-acyltransferase (rxn10211), EC 2.3.1.51
   Palmitoyl-CoA + 1-hexadecanoyl-sn-glycerol 3-phosphate -> CoA + 1,2-dihexadecanoyl-sn-glycerol 3-phosphate  (cytosol)

55. isoheptadecanoyl-glycerol-3-phosphate O-acyltransferase (rxn10205), EC 2.3.1.15
   Glycerol-3-phosphate + fa11coa -> CoA + 1-isoheptadecanoyl-sn-glycerol 3-phosphate  (cytosol)

56. isoheptadecanoyl-1-acylglycerol-3-phosphate O-acyltransferase (rxn10214), EC 2.3.1.51
   fa11coa + 1-isoheptadecanoyl-sn-glycerol 3-phosphate -> CoA + 1,2-diisoheptadecanoyl-sn-glycerol 3-phosphate  (cytosol)

57. isoheptadecanoyl-phosphatidate cytidylyltransferase (rxn10220), EC 2.7.7.41
   CTP + 1,2-diisoheptadecanoyl-sn-glycerol 3-phosphate <-> PPi + CDP-1,2-diisoheptadecanoylglycerol  (cytosol)

58. isoheptadecanoyl-CDPdiacylglycerol:sn-glycerol-3-phosphate 3-phosphatidyltransferase (rxn10259), EC 2.7.8.5
   Glycerol-3-phosphate + CDP-1,2-diisoheptadecanoylglycerol -> CMP + Diisoheptadecanoylphosphatidylglycerophosphate  (cytosol)

59. isoheptadecanoyl-Phosphatidylglycerophosphate phosphohydrolase (rxn10265), EC 3.1.3.27
   H2O + Diisoheptadecanoylphosphatidylglycerophosphate -> Phosphate + H+ + Diisoheptadecanoylphosphatidylglycerol  (cytosol)

60. isoheptadecanoyl-phosphatidic acid phosphatase (rxn10238), EC 3.1.3.4
   H2O + 1,2-diisoheptadecanoyl-sn-glycerol 3-phosphate -> Phosphate + H+ + 1,2-Diisoheptadecanoyl-sn-glycerol  (cytosol)

61. isoheptadecanoyl-Diacylglycerol kinase (rxn10253), EC 2.7.1.107
   ATP + 1,2-Diisoheptadecanoyl-sn-glycerol -> ADP + 1,2-diisoheptadecanoyl-sn-glycerol 3-phosphate  (cytosol)

62. anteisoheptadecanoyl-glycerol-3-phosphate O-acyltransferase (rxn10206), EC 2.3.1.15
   Glycerol-3-phosphate + fa12coa -> CoA + 1-anteisoheptadecanoyl-sn-glycerol 3-phosphate  (cytosol)

63. anteisoheptadecanoyl-1-acylglycerol-3-phosphate O-acyltransferase (rxn10215), EC 2.3.1.51
   fa12coa + 1-anteisoheptadecanoyl-sn-glycerol 3-phosphate -> CoA + 1,2-dianteisoheptadecanoyl-sn-glycerol 3-phosphate  (cytosol)

64. anteisoheptadecanoyl-phosphatidate cytidylyltransferase (rxn10221), EC 2.7.7.41
   CTP + 1,2-dianteisoheptadecanoyl-sn-glycerol 3-phosphate <-> PPi + CDP-1,2-dianteisoheptadecanoylglycerol  (cytosol)

65. anteisoheptadecanoyl-CDPdiacylglycerol:sn-glycerol-3-phosphate 3-phosphatidyltransferase (rxn10260), EC 2.7.8.5
   Glycerol-3-phosphate + CDP-1,2-dianteisoheptadecanoylglycerol -> CMP + Dianteisoheptadecanoylphosphatidylglycerophosphate  (cytosol)

66. anteisoheptadecanoyl-Phosphatidylglycerophosphate phosphohydrolase (rxn10266), EC 3.1.3.27
   H2O + Dianteisoheptadecanoylphosphatidylglycerophosphate -> Phosphate + H+ + Dianteisoheptadecanoylphosphatidylglycerol  (cytosol)

67. anteisoheptadecanoyl-phosphatidic acid phosphatase (rxn10239), EC 3.1.3.4
   H2O + 1,2-dianteisoheptadecanoyl-sn-glycerol 3-phosphate -> Phosphate + H+ + 1,2-Dianteisoheptadecanoyl-sn-glycerol  (cytosol)

68. anteisoheptadecanoyl-Diacylglycerol kinase (rxn10254), EC 2.7.1.107
   ATP + 1,2-Dianteisoheptadecanoyl-sn-glycerol -> ADP + 1,2-dianteisoheptadecanoyl-sn-glycerol 3-phosphate  (cytosol)

69. isotetradecanoyl-glycerol-3-phosphate O-acyltransferase (rxn10207), EC 2.3.1.15
   Glycerol-3-phosphate + fa1coa -> CoA + 1-isotetradecanoyl-sn-glycerol 3-phosphate  (cytosol)

70. isotetradecanoyl-1-acylglycerol-3-phosphate O-acyltransferase (rxn10216), EC 2.3.1.51
   fa1coa + 1-isotetradecanoyl-sn-glycerol 3-phosphate -> CoA + 1,2-diisotetradecanoyl-sn-glycerol 3-phosphate  (cytosol)

71. isotetradecanoyl-phosphatidate cytidylyltransferase (rxn10222), EC 2.7.7.41
   CTP + 1,2-diisotetradecanoyl-sn-glycerol 3-phosphate <-> PPi + CDP-1,2-diisotetradecanoylglycerol  (cytosol)

72. isotetradecanoyl-CDPdiacylglycerol:sn-glycerol-3-phosphate 3-phosphatidyltransferase (rxn10261), EC 2.7.8.5
   Glycerol-3-phosphate + CDP-1,2-diisotetradecanoylglycerol -> CMP + Diisotetradecanoylphosphatidylglycerophosphate  (cytosol)

73. isotetradecanoyl-Phosphatidylglycerophosphate phosphohydrolase (rxn10267), EC 3.1.3.27
   H2O + Diisotetradecanoylphosphatidylglycerophosphate -> Phosphate + H+ + Diisotetradecanoylphosphatidylglycerol  (cytosol)

74. isotetradecanoyl-phosphatidic acid phosphatase (rxn10240), EC 3.1.3.4
   H2O + 1,2-diisotetradecanoyl-sn-glycerol 3-phosphate -> Phosphate + H+ + 1,2-Diisotetradecanoyl-sn-glycerol  (cytosol)

75. isotetradecanoyl-Diacylglycerol kinase (rxn10255), EC 2.7.1.107
   ATP + 1,2-Diisotetradecanoyl-sn-glycerol -> ADP + 1,2-diisotetradecanoyl-sn-glycerol 3-phosphate  (cytosol)

76. isopentadecanoyl-glycerol-3-phosphate O-acyltransferase (rxn10208), EC 2.3.1.15
   Glycerol-3-phosphate + fa3coa -> CoA + 1-isopentadecanoyl-sn-glycerol 3-phosphate  (cytosol)

77. isopentadecanoyl-1-acylglycerol-3-phosphate O-acyltransferase (rxn10217), EC 2.3.1.51
   fa3coa + 1-isopentadecanoyl-sn-glycerol 3-phosphate -> CoA + 1,2-diisopentadecanoyl-sn-glycerol 3-phosphate  (cytosol)

78. isopentadecanoyl-phosphatidate cytidylyltransferase (rxn10223), EC 2.7.7.41
   CTP + 1,2-diisopentadecanoyl-sn-glycerol 3-phosphate <-> PPi + CDP-1,2-diisopentadecanoylglycerol  (cytosol)

79. isopentadecanoyl-CDPdiacylglycerol:sn-glycerol-3-phosphate 3-phosphatidyltransferase (rxn10262), EC 2.7.8.5
   Glycerol-3-phosphate + CDP-1,2-diisopentadecanoylglycerol -> CMP + Diisopentadecanoylphosphatidylglycerophosphate  (cytosol)

80. isopentadecanoyl-Phosphatidylglycerophosphate phosphohydrolase (rxn10268), EC 3.1.3.27
   H2O + Diisopentadecanoylphosphatidylglycerophosphate -> Phosphate + H+ + Diisopentadecanoylphosphatidylglycerol  (cytosol)

81. isopentadecanoyl-phosphatidic acid phosphatase (rxn10241), EC 3.1.3.4
   H2O + 1,2-diisopentadecanoyl-sn-glycerol 3-phosphate -> Phosphate + H+ + 1,2-Diisopentadecanoyl-sn-glycerol  (cytosol)

82. isopentadecanoyl-Diacylglycerol kinase (rxn10256), EC 2.7.1.107
   ATP + 1,2-Diisopentadecanoyl-sn-glycerol -> ADP + 1,2-diisopentadecanoyl-sn-glycerol 3-phosphate  (cytosol)

83. anteisopentadecanoyl-glycerol-3-phosphate O-acyltransferase (rxn10209), EC 2.3.1.15
   Glycerol-3-phosphate + fa4coa -> CoA + 1-anteisopentadecanoyl-sn-glycerol 3-phosphate  (cytosol)

84. anteisopentadecanoyl-1-acylglycerol-3-phosphate O-acyltransferase (rxn10218), EC 2.3.1.51
   fa4coa + 1-anteisopentadecanoyl-sn-glycerol 3-phosphate -> CoA + 1,2-dianteisopentadecanoyl-sn-glycerol 3-phosphate  (cytosol)

85. anteisopentadecanoyl-phosphatidate cytidylyltransferase (rxn10224), EC 2.7.7.41
   CTP + 1,2-dianteisopentadecanoyl-sn-glycerol 3-phosphate <-> PPi + CDP-1,2-dianteisopentadecanoylglycerol  (cytosol)

86. anteisopentadecanoyl-CDPdiacylglycerol:sn-glycerol-3-phosphate 3-phosphatidyltransferase (rxn10263), EC 2.7.8.5
   Glycerol-3-phosphate + CDP-1,2-dianteisopentadecanoylglycerol -> CMP + Dianteisopentadecanoylphosphatidylglycerophosphate  (cytosol)

87. anteisopentadecanoyl-Phosphatidylglycerophosphate phosphohydrolase (rxn10269), EC 3.1.3.27
   H2O + Dianteisopentadecanoylphosphatidylglycerophosphate -> Phosphate + H+ + Dianteisopentadecanoylphosphatidylglycerol  (cytosol)

88. anteisopentadecanoyl-phosphatidic acid phosphatase (rxn10242), EC 3.1.3.4
   H2O + 1,2-dianteisopentadecanoyl-sn-glycerol 3-phosphate -> Phosphate + H+ + 1,2-Dianteisopentadecanoyl-sn-glycerol  (cytosol)

89. anteisopentadecanoyl-Diacylglycerol kinase (rxn10257), EC 2.7.1.107
   ATP + 1,2-Dianteisopentadecanoyl-sn-glycerol -> ADP + 1,2-dianteisopentadecanoyl-sn-glycerol 3-phosphate  (cytosol)

90. isohexadecanoyl-glycerol-3-phosphate O-acyltransferase (rxn10210), EC 2.3.1.15
   Glycerol-3-phosphate + fa6coa -> CoA + 1-isohexadecanoyl-sn-glycerol 3-phosphate  (cytosol)

91. isohexadecanoyl-1-acylglycerol-3-phosphate O-acyltransferase (rxn10219), EC 2.3.1.51
   fa6coa + 1-isohexadecanoyl-sn-glycerol 3-phosphate -> CoA + 1,2-diisohexadecanoyl-sn-glycerol 3-phosphate  (cytosol)

92. isohexadecanoyl-phosphatidate cytidylyltransferase (rxn10225), EC 2.7.7.41
   CTP + 1,2-diisohexadecanoyl-sn-glycerol 3-phosphate <-> PPi + CDP-1,2-diisohexadecanoylglycerol  (cytosol)

93. isohexadecanoyl-CDPdiacylglycerol:sn-glycerol-3-phosphate 3-phosphatidyltransferase (rxn10264), EC 2.7.8.5
   Glycerol-3-phosphate + CDP-1,2-diisohexadecanoylglycerol -> CMP + Diisohexadecanoylphosphatidylglycerophosphate  (cytosol)

94. isohexadecanoyl-Phosphatidylglycerophosphate phosphohydrolase (rxn10270), EC 3.1.3.27
   H2O + Diisohexadecanoylphosphatidylglycerophosphate -> Phosphate + H+ + Diisohexadecanoylphosphatidylglycerol  (cytosol)

95. isohexadecanoyl-phosphatidic acid phosphatase (rxn10243), EC 3.1.3.4
   H2O + 1,2-diisohexadecanoyl-sn-glycerol 3-phosphate -> Phosphate + H+ + 1,2-Diisohexadecanoyl-sn-glycerol  (cytosol)

96. isohexadecanoyl-Diacylglycerol kinase (rxn10258), EC 2.7.1.107
   ATP + 1,2-Diisohexadecanoyl-sn-glycerol -> ADP + 1,2-diisohexadecanoyl-sn-glycerol 3-phosphate  (cytosol)

97. fatty-acid-CoA ligase (octadecanoate transport via vectoral Co-A coupling) (rxn08454), EC 6.2.1.3
   ATP + CoA + H+ + ocdca -> PPi + AMP + strcoa  (cytosol)

98. stearoyl-1-acylglycerol-3-phosphate O-acyltransferase (rxn10213), EC 2.3.1.51
   strcoa + 1-octadecanoyl-sn-glycerol 3-phosphate -> CoA + 1,2-dioctadecanoyl-sn-glycerol 3-phosphate  (cytosol)

99. fatty-acid-CoA ligase (hexadecenoate transport via vectoral Co-A coupling) (rxn08453), EC 6.2.1.3
   ATP + CoA + H+ + hexadecenoate -> PPi + AMP + Hexadecenoyl-CoA  (cytosol)

100. myristoyl-1-acylglycerol-3-phosphate O-acyltransferase (rxn10212), EC 2.3.1.51
   Myristoyl-CoA + 1-tetradecanoyl-sn-glycerol 3-phosphate -> CoA + 1,2-ditetradecanoyl-sn-glycerol 3-phosphate  (cytosol)

101. CDP-diacylglycerol synthetase (n-C14:0) (rxn08307), EC 2.7.7.41
   CTP + 1,2-ditetradecanoyl-sn-glycerol 3-phosphate <-> PPi + CDP-1,2-ditetradecanoylglycerol  (cytosol)

102. Phosphatidate phosphatase (n-C14:0) (rxn09063), EC 3.1.3.4
   H2O + 1,2-ditetradecanoyl-sn-glycerol 3-phosphate -> Phosphate + H+ + 1,2-Diacyl-sn-glycerol ditetradecanoyl  (cytosol)

103. diacylglycerol kinase (n-C14:0) (rxn08295), EC 2.7.1.107
   ATP + 1,2-Diacyl-sn-glycerol ditetradecanoyl -> ADP + 1,2-ditetradecanoyl-sn-glycerol 3-phosphate  (cytosol)

104. fatty-acid-CoA ligase (octadecenoate transport via vectoral Co-A coupling) (rxn08455), EC 6.2.1.3
   ATP + CoA + H+ + octadecenoate -> PPi + AMP + Octadecenoyl-CoA  (cytosol)

105. Lysophospholipase L1 (2-acylglycerophosphotidate, n-C14:1) (periplasm) (rxn08798), EC 3.1.1.5
   H2O + 1-tetradec-7-enoyl-sn-glycerol 3-phosphate -> H+ + Glycerol-3-phosphate + tetradecenoate  (cytosol)

106. fatty-acid-CoA ligase (tetradecenoate transport via vectoral Co-A coupling) (rxn08451), EC 6.2.1.3
   ATP + CoA + H+ + tetradecenoate -> PPi + AMP + Tetradecenoyl-CoA  (cytosol)

107. CDP-diacylglycerol synthetase (n-C18:1) (rxn08312), EC 2.7.7.41
   CTP + 1,2-dioctadec-11-enoyl-sn-glycerol 3-phosphate <-> PPi + CDP-1,2-dioctadec-11-enoylglycerol  (cytosol)

108. Phosphatidate phosphatase (n-C18:1) (rxn09068), EC 3.1.3.4
   H2O + 1,2-dioctadec-11-enoyl-sn-glycerol 3-phosphate -> Phosphate + H+ + 1,2-Diacyl-sn-glycerol dioctadec-11-enoyl  (cytosol)

109. diacylglycerol kinase (n-C18:1) (rxn08300), EC 2.7.1.107
   ATP + 1,2-Diacyl-sn-glycerol dioctadec-11-enoyl -> ADP + 1,2-dioctadec-11-enoyl-sn-glycerol 3-phosphate  (cytosol)

110. CDP-diacylglycerol synthetase (n-C14:1) (rxn08308), EC 2.7.7.41
   CTP + 1,2-ditetradec-7-enoyl-sn-glycerol 3-phosphate <-> PPi + CDP-1,2-ditetradec-7-enoylglycerol  (cytosol)

111. Phosphatidate phosphatase (n-C14:1) (rxn09064), EC 3.1.3.4
   H2O + 1,2-ditetradec-7-enoyl-sn-glycerol 3-phosphate -> Phosphate + H+ + 1,2-Diacyl-sn-glycerol ditetradec-7-enoyl  (cytosol)

112. diacylglycerol kinase (n-C14:1) (rxn08296), EC 2.7.1.107
   ATP + 1,2-Diacyl-sn-glycerol ditetradec-7-enoyl -> ADP + 1,2-ditetradec-7-enoyl-sn-glycerol 3-phosphate  (cytosol)

113. 1-tetradecanoyl-sn-glycerol 3-phosphate O-acyltransferase (n-C12:0) (rxn08083), EC 2.3.1.51
   Dodecanoyl-ACP + 1-dodecanoyl-sn-glycerol 3-phosphate -> ACP + 1,2-didodecanoyl-sn-glycerol 3-phosphate  (cytosol)

114. CDP-diacylglycerol synthetase (n-C12:0) (rxn08306), EC 2.7.7.41
   CTP + 1,2-didodecanoyl-sn-glycerol 3-phosphate <-> PPi + CDP-1,2-didodecanoylglycerol  (cytosol)

115. Phosphatidate phosphatase (n-C12:0) (rxn09062), EC 3.1.3.4
   H2O + 1,2-didodecanoyl-sn-glycerol 3-phosphate -> Phosphate + H+ + 1,2-Diacyl-sn-glycerol didodecanoyl  (cytosol)

116. diacylglycerol kinase (n-C12:0) (rxn08294), EC 2.7.1.107
   ATP + 1,2-Diacyl-sn-glycerol didodecanoyl -> ADP + 1,2-didodecanoyl-sn-glycerol 3-phosphate  (cytosol)

117. Lysophospholipase L1 (2-acylglycerophosphotidate, n-C12:0) (periplasm) (rxn08796), EC 3.1.1.5
   H2O + 1-dodecanoyl-sn-glycerol 3-phosphate -> H+ + Glycerol-3-phosphate + ddca  (cytosol)

118. fatty-acid-CoA ligase (dodecanoate transport via vectoral Co-A coupling) (rxn08449), EC 6.2.1.3
   ATP + CoA + H+ + ddca -> PPi + AMP + Lauroyl-CoA  (cytosol)

119. Glycerone phosphate phosphohydrolase (alkaline optimum) (rxn00743), EC 3.1.3.1
   H2O + Glycerone-phosphate -> Phosphate + H+ + Glycerone  (cytosol)

120. sn-Glycero-3-phospho-1-inositol glycerophosphohydrolase (rxn00889), EC 3.1.4.44, 3.1.4.46
   H2O + sn-glycero-3-Phospho-1-inositol -> Glycerol-3-phosphate + L-Inositol  (cytosol)

121. 5-Methyltetrahyfrofolate:(acceptor) oxidoreductase (rxn00909), EC 1.5.1.20, 1.7.99.5
   5-10-Methylenetetrahydrofolate + FADH2 <-> FAD + 5-Methyltetrahydrofolate  (cytosol)

122. Biomass_Bacteria
   54.613 H2O + 59.98 ATP + 0.001787 NAD + 4.5e-05 NADH + 0.000335 NADPH + 0.000112 NADP + 0.000168 CoA + 0.01128 NH3 + 0.000223 FAD + 0.000223 Pyridoxal phosphate + 0.000223 S-Adenosyl-L-methionine + 0.000279 Acetyl-CoA + 0.2557 L-Glutamate + 0.000223 Heme + 0.003008 Mn2+ + 0.5953 Glycine + 0.003008 Zn2+ + 0.4991 L-Alanine + 0.2091 GTP + 0.3334 L-Lysine + 0.2342 L-Aspartate + 0.000223 GSH + 0.00376 Sulfate + 0.2874 L-Arginine + 0.1298 CTP + 0.2557 L-Glutamine + 0.2097 L-Serine + 0.000223 TPP + 0.003008 Cu2+ + 0.1493 L-Methionine + 0.1401 UTP + 0.004512 Ca2+ + 0.05523 L-Tryptophan + 0.18 L-Phenylalanine + 0.134 L-Tyrosine + 3.1e-05 Malonyl-CoA + 9.8e-05 Succinyl-CoA + 0.08899 L-Cysteine + 0.000223 Tetrahydrofolate + 0.004512 Cl- + 0.4378 L-Leucine + 0.02481 dATP + 0.03327 Putrescine + 0.0921 L-Histidine + 0.000223 5-10-Methylenetetrahydrofolate + 0.2148 L-Proline + 0.2342 L-Asparagine + 0.003008 Co2+ + 0.4119 L-Valine + 0.2465 L-Threonine + 0.000223 10-Formyltetrahydrofolate + 0.000223 Chorismate + 0.000223 Riboflavin + 0.02561 dGTP + 0.007519 Mg + 0.006744 Spermidine + 0.2823 L-Isoleucine + 0.000223 5-Methyltetrahydrofolate + 0.02561 dCTP + 0.02481 TTP + 0.000223 Siroheme + 5.5e-05 Bactoprenyl diphosphate + 0.006767 Fe2+ + 0.006767 fe3 + 0.001345 two linked disacharide tripeptide murein units (uncrosslinked, middle of chain) + 0.000605 two disacharide linked murein units, tripeptide crosslinked tetrapeptide (A2pm->D-ala) (middle of chain) + 0.005381 two linked disacharide tetrapeptide murein units (uncrosslinked, middle of chain) + 0.005448 two disacharide linked murein units, tetrapeptide corsslinked tetrapeptide (A2pm->D-ala) (middle of chain) + 0.000673 three disacharide linked murein units (tetrapeptide crosslinked tetrapeptide (A2pm->D-ala) & tetrapeptide corsslinked tetrapeptide (A2pm->D-ala)) (middle of chain) -> 59.81 ADP + 58.8062 Phosphate + 0.7498 PPi + 59.81 H+ + Biomass  (cytosol)

123. Phenol sulfate sulfohydrolase (rxn00925), EC 3.1.6.1
   H2O + Arylsulfate -> Sulfate + H+ + Phenol  (cytosol)

124. Cystathionine L-homocysteine-lyase (deaminating) (rxn00950), EC 4.4.1.8
   H2O + Cystathionine <-> NH3 + Pyruvate + Homocysteine  (cytosol)

125. 2-Acetolactate pyruvate-lyase (carboxylating) (rxn02185), EC 2.2.1.6
   TPP + ALCTT <-> Pyruvate + 2-Hydroxyethyl-ThPP  (cytosol)

126. rxn05938, EC 1.2.7.1
   CoA + Pyruvate + Oxidizedferredoxin -> CO2 + Acetyl-CoA + H+ + Reducedferredoxin  (cytosol)

127. Acetyl-CoA:citrate CoA-transferase (rxn00972), EC 2.8.3.10
   Acetyl-CoA + Citrate <-> Acetate + (3S)-Citryl-CoA  (cytosol)